AGORA2 Escherichia coli 2864350: ROS detoxification
Organism: Escherichia coli 2864350
3 reactions and 11 genes.

1. Superoxide Dismutase, EC 1.15.1.1
   2 proton + 2 superoxide → Hydrogen peroxide + O2  (cytosol)
   Genes: EC2864350_RS23015 or (EC2864350_RS10940 or WP_000007283.1) or (EC2864350_RS00145 or EC2864350_RS10890) or WP_001297064.1 or WP_001296937.1
   KEGG R00275; MetaNetX MNXR104498

2. hydrogen peroxide reductase (thioredoxin), EC 1.11.1.7
   Hydrogen peroxide + Reduced thioredoxin → 2 Water + Oxidized thioredoxin  (cytosol)
   Genes: WP_001377445.1 or EC2864350_RS22295
   MetaNetX MNXR84323

3. Hydrogen-Peroxide:Hydrogen-Peroxide Oxidoreductase Ec:1.11.1.6
   2 Hydrogen peroxide → 2 Water + O2  (cytosol)
   Genes: (EC2864350_RS11335 or EC2864350_RS23205) or (EC2864350_RS23205 or EC2864350_RS11335)
   MetaNetX MNXR1045

Genes: EC2864350_RS23015, EC2864350_RS10940, WP_000007283.1, EC2864350_RS00145, EC2864350_RS10890, WP_001297064.1, WP_001296937.1, WP_001377445.1, EC2864350_RS22295, EC2864350_RS11335, EC2864350_RS23205